# Biosynthesis of secondary metabolites - Streptomyces spectabilis (part 1 of 4)
KEGG pathway sspb01110
Organism: Streptomyces spectabilis (Prokaryotes > Bacteria > Actinomycetota > Streptomyces)
Projected from a reference pathway through KEGG orthologs, so not all of it need apply to this organism.
Class: Pathway map

## Undecylprodigiosin biosynthesis, L-proline => undecylprodigiosin (module M00838, complete in this genome)
(1) L-Proline <=> L-Prolyl-[pcp]. L-Proline + Peptidyl-carrier protein + ATP <=> L-Prolyl-[pcp] + AMP + Diphosphate (R06746, EC 6.2.1.53). Catalysed by L-proline---[L-prolyl-carrier protein] ligase: CP982_34450; peptidyl carrier protein: CP982_34460.
(2) L-Prolyl-[pcp] <=> Pyrrole-2-carbonyl-[pcp]. L-Prolyl-[pcp] + 2 Electron-transferring flavoprotein <=> Pyrrole-2-carbonyl-[pcp] + 2 Reduced electron-transferring flavoprotein (R06747, EC 1.3.8.14). Catalysed by L-prolyl-PCP dehydrogenase: CP982_34510.
(3) Pyrrole-2-carbonyl-[pcp] <=> Pyrrolyl-2-carboxyl-S-[acyl-carrier protein]. Pyrrole-2-carbonyl-[pcp] + Acyl-carrier protein <=> Pyrrolyl-2-carboxyl-S-[acyl-carrier protein] + Peptidyl-carrier protein (R11665, EC 2.3.1.-). Catalysed by beta-ketoacyl ACP synthase: CP982_34515.
(4) Pyrrolyl-2-carboxyl-S-[acyl-carrier protein] <=> 4-Hydroxy-2,2'-bipyrrole-5-methanol. Pyrrolyl-2-carboxyl-S-[acyl-carrier protein] + Malonyl-CoA + L-Serine <=> 4-Hydroxy-2,2'-bipyrrole-5-methanol + CoA + Acyl-carrier protein + 2 CO2 + H2O (R11667). Catalysed by 4-hydroxy-2,2'-bipyrrole-5-methanol synthase: CP982_34455.
(5) 4-Hydroxy-2,2'-bipyrrole-5-methanol <=> 4-Hydroxy-2,2'-bipyrrole-5-carbaldehyde. 4-Hydroxy-2,2'-bipyrrole-5-methanol + NADP+ <=> 4-Hydroxy-2,2'-bipyrrole-5-carbaldehyde + NADPH + H+ (R11668). Catalysed by 4-hydroxy-2,2'-bipyrrole-5-methanol dehydrogenase: CP982_34495. Alternatively: 4-Hydroxy-2,2'-bipyrrole-5-methanol + NAD+ <=> 4-Hydroxy-2,2'-bipyrrole-5-carbaldehyde + NADH + H+ (R11669). Catalysed by 4-hydroxy-2,2'-bipyrrole-5-methanol dehydrogenase: CP982_34495.
(6) 4-Hydroxy-2,2'-bipyrrole-5-carbaldehyde <=> 4-Methoxy-2,2'-bipyrrole-5-carbaldehyde. 4-Hydroxy-2,2'-bipyrrole-5-carbaldehyde + S-Adenosyl-L-methionine <=> 4-Methoxy-2,2'-bipyrrole-5-carbaldehyde + S-Adenosyl-L-homocysteine (R11670, EC 2.1.1.-). Catalysed by 4-hydroxy-2,2'-bipyrrole-5-carbaldehyde O-methyltransferase: CP982_34435.
(7) New starting compound: Dodecanoyl-[acyl-carrier protein] <=> Dodecanoic acid. Dodecanoyl-[acyl-carrier protein] + H2O <=> Acyl-carrier protein + Dodecanoic acid (R04014, EC 3.1.2.14, 3.1.2.21). Catalysed by thioesterase: CP982_34440.
(8) Dodecanoic acid <=> 4-Keto-2-undecylpyrroline. Dodecanoic acid + Malonyl-CoA + Glycine <=> 4-Keto-2-undecylpyrroline + 2 H2O + 2 CO2 + CoA (R11664). Catalysed by polyketide synthase: CP982_34445.
(9) 4-Keto-2-undecylpyrroline <=> 2-Undecylpyrrole. 4-Keto-2-undecylpyrroline + NADPH + H+ <=> 2-Undecylpyrrole + NADP+ + H2O (R11663). Catalysed by oxidoreductase: CP982_34445. Alternatively: 4-Keto-2-undecylpyrroline + NADH + H+ <=> 2-Undecylpyrrole + NAD+ + H2O (R11666). Catalysed by oxidoreductase: CP982_34445.
(10) 4-Methoxy-2,2'-bipyrrole-5-carbaldehyde + 2-Undecylpyrrole <=> Undecylprodigiosin. 4-Methoxy-2,2'-bipyrrole-5-carbaldehyde + 2-Undecylpyrrole + ATP <=> Undecylprodigiosin + ADP + Orthophosphate (R11673). Catalysed by prodigiosin/undecylprodigiosin synthetase: CP982_34430.

## Valine/isoleucine biosynthesis, pyruvate => valine / 2-oxobutanoate => isoleucine (module M00019, complete in this genome)
(1) Pyruvate <=> (S)-2-Acetolactate. (S)-2-Acetolactate + CO2 <=> 2 Pyruvate (R00226, EC 2.2.1.6). Catalysed by acetolactate synthase I/II/III large subunit: CP982_09840, CP982_16465, CP982_29390; acetolactate synthase I/III small subunit: ilvN (CP982_29395).
(2) (S)-2-Acetolactate <=> 3-Hydroxy-3-methyl-2-oxobutanoic acid (R05071, EC 1.1.1.86). Catalysed by ketol-acid reductoisomerase: ilvC (CP982_29400).
(3) 3-Hydroxy-3-methyl-2-oxobutanoic acid <=> (R)-2,3-Dihydroxy-3-methylbutanoate. (R)-2,3-Dihydroxy-3-methylbutanoate + NADP+ <=> 3-Hydroxy-3-methyl-2-oxobutanoic acid + NADPH + H+ (R04440, EC 1.1.1.86). Catalysed by ketol-acid reductoisomerase: ilvC.
  Alternative to steps 2-3: (S)-2-Acetolactate => (R)-2,3-Dihydroxy-3-methylbutanoate. (R)-2,3-Dihydroxy-3-methylbutanoate + NADP+ <=> (S)-2-Acetolactate + NADPH + H+ (R04439, EC 1.1.1.86). Catalysed by ketol-acid reductoisomerase: ilvC.
(4) (R)-2,3-Dihydroxy-3-methylbutanoate <=> 3-Methyl-2-oxobutanoic acid. (R)-2,3-Dihydroxy-3-methylbutanoate <=> 3-Methyl-2-oxobutanoic acid + H2O (R04441, EC 4.2.1.9). Catalysed by dihydroxy-acid dehydratase: CP982_23925.
(5) 3-Methyl-2-oxobutanoic acid <=> L-Valine. L-Valine + 2-Oxoglutarate <=> 3-Methyl-2-oxobutanoic acid + L-Glutamate (R01214, EC 2.6.1.42). Catalysed by branched-chain amino acid aminotransferase: CP982_09035, CP982_29500, CP982_34805.
(6) New starting compound: 2-Oxobutanoate <=> (S)-2-Aceto-2-hydroxybutanoate. Pyruvate + 2-Oxobutanoate <=> (S)-2-Aceto-2-hydroxybutanoate + CO2 (R08648, EC 2.2.1.6). Catalysed by acetolactate synthase I/II/III large subunit: CP982_09840, CP982_16465, CP982_29390; acetolactate synthase I/III small subunit: ilvN.
(7) (S)-2-Aceto-2-hydroxybutanoate <=> (R)-3-Hydroxy-3-methyl-2-oxopentanoate (R05069, EC 1.1.1.86). Catalysed by ketol-acid reductoisomerase: ilvC.
(8) (R)-3-Hydroxy-3-methyl-2-oxopentanoate <=> (R)-2,3-Dihydroxy-3-methylpentanoate. (R)-2,3-Dihydroxy-3-methylpentanoate + NADP+ <=> (R)-3-Hydroxy-3-methyl-2-oxopentanoate + NADPH + H+ (R05068, EC 1.1.1.86). Catalysed by ketol-acid reductoisomerase: ilvC.
(9) (R)-2,3-Dihydroxy-3-methylpentanoate <=> (S)-3-Methyl-2-oxopentanoic acid. (R)-2,3-Dihydroxy-3-methylpentanoate <=> (S)-3-Methyl-2-oxopentanoic acid + H2O (R05070, EC 4.2.1.9). Catalysed by dihydroxy-acid dehydratase: CP982_23925.
(10) (S)-3-Methyl-2-oxopentanoic acid <=> L-Isoleucine. L-Isoleucine + 2-Oxoglutarate <=> (S)-3-Methyl-2-oxopentanoic acid + L-Glutamate (R02199, EC 2.6.1.42). Catalysed by branched-chain amino acid aminotransferase: CP982_09035, CP982_29500, CP982_34805.

## Histidine biosynthesis, PRPP => histidine (module M00026, complete in this genome)
(1) 5-Phospho-alpha-D-ribose 1-diphosphate <=> 1-(5-Phospho-D-ribosyl)-ATP. 1-(5-Phospho-D-ribosyl)-ATP + Diphosphate <=> ATP + 5-Phospho-alpha-D-ribose 1-diphosphate (R01071, EC 2.4.2.17). Catalysed by ATP phosphoribosyltransferase: CP982_08530.
(2) 1-(5-Phospho-D-ribosyl)-ATP <=> Phosphoribosyl-AMP. 1-(5-Phospho-D-ribosyl)-ATP + H2O <=> Phosphoribosyl-AMP + Diphosphate (R04035, EC 3.6.1.31). Catalysed by phosphoribosyl-ATP pyrophosphohydrolase: CP982_08535.
(3) Phosphoribosyl-AMP <=> 5-(5-Phospho-D-ribosylaminoformimino)-1-(5-phosphoribosyl)-imidazole-4-carboxamide. Phosphoribosyl-AMP + H2O <=> 5-(5-Phospho-D-ribosylaminoformimino)-1-(5-phosphoribosyl)-imidazole-4-carboxamide (R04037, EC 3.5.4.19). Catalysed by phosphoribosyl-AMP cyclohydrolase: hisI (CP982_12035).
(4) 5-(5-Phospho-D-ribosylaminoformimino)-1-(5-phosphoribosyl)-imidazole-4-carboxamide <=> N-(5'-Phospho-D-1'-ribulosylformimino)-5-amino-1-(5''-phospho-D-ribosyl)-4-imidazolecarboxamide (R04640, EC 5.3.1.16). Catalysed by phosphoribosyl isomerase A: priA (CP982_12055).
(5) N-(5'-Phospho-D-1'-ribulosylformimino)-5-amino-1-(5''-phospho-D-ribosyl)-4-imidazolecarboxamide <=> D-erythro-1-(Imidazol-4-yl)glycerol 3-phosphate. N-(5'-Phospho-D-1'-ribulosylformimino)-5-amino-1-(5''-phospho-D-ribosyl)-4-imidazolecarboxamide + L-Glutamine <=> D-erythro-1-(Imidazol-4-yl)glycerol 3-phosphate + 1-(5'-Phosphoribosyl)-5-amino-4-imidazolecarboxamide + L-Glutamate (R04558, EC 4.3.2.10). Catalysed by imidazole glycerol-phosphate synthase subunit HisF: hisF (CP982_12045); imidazole glycerol-phosphate synthase subunit HisH: hisH (CP982_12060).
(6) D-erythro-1-(Imidazol-4-yl)glycerol 3-phosphate <=> 3-(Imidazol-4-yl)-2-oxopropyl phosphate. D-erythro-1-(Imidazol-4-yl)glycerol 3-phosphate <=> 3-(Imidazol-4-yl)-2-oxopropyl phosphate + H2O (R03457, EC 4.2.1.19). Catalysed by imidazoleglycerol-phosphate dehydratase: hisB (CP982_12065).
(7) 3-(Imidazol-4-yl)-2-oxopropyl phosphate <=> L-Histidinol phosphate. L-Histidinol phosphate + 2-Oxoglutarate <=> 3-(Imidazol-4-yl)-2-oxopropyl phosphate + L-Glutamate (R03243, EC 2.6.1.9). Catalysed by histidinol-phosphate aminotransferase: CP982_10975, CP982_12070, hisC (CP982_21330), CP982_38355.
(8) L-Histidinol phosphate <=> L-Histidinol. L-Histidinol phosphate + H2O <=> L-Histidinol + Orthophosphate (R03013, EC 3.1.3.15). Catalysed by histidinol-phosphatase: hisN (CP982_27650).
(9) L-Histidinol <=> L-Histidinal. L-Histidinol + NAD+ <=> L-Histidinal + NADH + H+ (R03012, EC 1.1.1.23). Catalysed by histidinol dehydrogenase: hisD (CP982_12075).
(10) L-Histidinal <=> L-Histidine. L-Histidinal + H2O + NAD+ <=> L-Histidine + NADH + H+ (R01163, EC 1.1.1.23). Catalysed by histidinol dehydrogenase: hisD.

## C5 isoprenoid biosynthesis, non-mevalonate pathway (module M00096, complete in this genome)
(1) D-Glyceraldehyde 3-phosphate + Pyruvate <=> 1-Deoxy-D-xylulose 5-phosphate. Pyruvate + D-Glyceraldehyde 3-phosphate <=> 1-Deoxy-D-xylulose 5-phosphate + CO2 (R05636, EC 2.2.1.7). Catalysed by 1-deoxy-D-xylulose-5-phosphate synthase: dxs (CP982_31635), dxs (CP982_34215).
(2) 1-Deoxy-D-xylulose 5-phosphate <=> 2-C-Methyl-D-erythritol 4-phosphate. 2-C-Methyl-D-erythritol 4-phosphate + NADP+ <=> 1-Deoxy-D-xylulose 5-phosphate + NADPH + H+ (R05688, EC 1.1.1.267). Catalysed by 1-deoxy-D-xylulose-5-phosphate reductoisomerase: CP982_30205.
(3) 2-C-Methyl-D-erythritol 4-phosphate <=> 4-(Cytidine 5'-diphospho)-2-C-methyl-D-erythritol. 2-C-Methyl-D-erythritol 4-phosphate + CTP <=> 4-(Cytidine 5'-diphospho)-2-C-methyl-D-erythritol + Diphosphate (R05633, EC 2.7.7.60). Catalysed by 2-C-methyl-D-erythritol 4-phosphate cytidylyltransferase: CP982_20065.
(4) 4-(Cytidine 5'-diphospho)-2-C-methyl-D-erythritol <=> 2-Phospho-4-(cytidine 5'-diphospho)-2-C-methyl-D-erythritol. 4-(Cytidine 5'-diphospho)-2-C-methyl-D-erythritol + ATP <=> 2-Phospho-4-(cytidine 5'-diphospho)-2-C-methyl-D-erythritol + ADP (R05634, EC 2.7.1.148). Catalysed by 4-diphosphocytidyl-2-C-methyl-D-erythritol kinase: CP982_18545.
(5) 2-Phospho-4-(cytidine 5'-diphospho)-2-C-methyl-D-erythritol <=> 2-C-Methyl-D-erythritol 2,4-cyclodiphosphate. 2-Phospho-4-(cytidine 5'-diphospho)-2-C-methyl-D-erythritol <=> 2-C-Methyl-D-erythritol 2,4-cyclodiphosphate + CMP (R05637, EC 4.6.1.12). Catalysed by 2-C-methyl-D-erythritol 2,4-cyclodiphosphate synthase: CP982_20060.
(6) 2-C-Methyl-D-erythritol 2,4-cyclodiphosphate <=> 1-Hydroxy-2-methyl-2-butenyl 4-diphosphate. 2-C-Methyl-D-erythritol 2,4-cyclodiphosphate + 2 Reduced ferredoxin <=> 1-Hydroxy-2-methyl-2-butenyl 4-diphosphate + H2O + 2 Oxidized ferredoxin (R08689, EC 1.17.7.1). Catalysed by (E)-4-hydroxy-3-methylbut-2-enyl-diphosphate synthase: CP982_30215, CP982_34210. Alternatively: 1-Hydroxy-2-methyl-2-butenyl 4-diphosphate + H2O + Oxidized flavodoxin <=> 2-C-Methyl-D-erythritol 2,4-cyclodiphosphate + Reduced flavodoxin (R10859, EC 1.17.7.3). Catalysed by (E)-4-hydroxy-3-methylbut-2-enyl-diphosphate synthase: CP982_30215, CP982_34210.
(7) 1-Hydroxy-2-methyl-2-butenyl 4-diphosphate <=> Isopentenyl diphosphate. 1-Hydroxy-2-methyl-2-butenyl 4-diphosphate + 2 Reduced ferredoxin + 2 H+ <=> Isopentenyl diphosphate + 2 Oxidized ferredoxin + H2O (R05884, EC 1.17.7.4). Catalysed by 4-hydroxy-3-methylbut-2-en-1-yl diphosphate reductase: CP982_27000.
(8) Isopentenyl diphosphate <=> Dimethylallyl diphosphate (R01123, EC 5.3.3.2). Catalysed by isopentenyl-diphosphate Delta-isomerase: CP982_34125.

## Type II polyketide backbone biosynthesis, acyl-CoA + malonyl-CoA => polyketide (module M00778, complete in this genome)
(1) Malonyl-CoA <=> 3,5,7,9,11,13,15-Heptaoxo-hexadecanoyl-[acp]. 8 Malonyl-CoA + Acyl-carrier protein <=> 3,5,7,9,11,13,15-Heptaoxo-hexadecanoyl-[acp] + 8 CO2 + 8 CoA (R09258, EC 2.3.1.-). Catalysed by minimal PKS ketosynthase (KS/KS alpha): CP982_19005; minimal PKS chain-length factor (CLF/KS beta): CP982_19000; minimal PKS acyl carrier protein: CP982_18995.
(2) 3,5,7,9,11,13,15-Heptaoxo-hexadecanoyl-[acp] <=> 7,9,12-Octaketide intermediate 1 (R09259). Catalysed by minimal PKS ketosynthase (KS/KS alpha): CP982_19005; minimal PKS chain-length factor (CLF/KS beta): CP982_19000; minimal PKS acyl carrier protein: CP982_18995.
(3) 7,9,12-Octaketide intermediate 1 <=> 7,9,12-Octaketide intermediate 2. 7,9,12-Octaketide intermediate 1 + NADPH + H+ <=> 7,9,12-Octaketide intermediate 2 + NADP+ (R09262, EC 1.1.1.-). Catalysed by ketoreductase: CP982_18990.
(4) 7,9,12-Octaketide intermediate 2 <=> 7,9,12-Octaketide intermediate 3. 7,9,12-Octaketide intermediate 2 <=> 7,9,12-Octaketide intermediate 3 + 2 H2O (R09265, EC 4.2.1.-). Catalysed by aromatase: CP982_18985.
(5) 7,9,12-Octaketide intermediate 3 <=> Octaketide bicyclic intermediate. 7,9,12-Octaketide intermediate 3 <=> Octaketide bicyclic intermediate + H2O (R09305, EC 4.-.-.-). Catalysed by cyclase: CP982_04690.
(6) From the substrate of step 1: Malonamoyl-[acyl-carrier protein] + Malonyl-CoA <=> 18-Carbamoyl-3,5,7,9,11,13,15,17-octaoxooctadecanoyl-[acp]. Malonamoyl-[acyl-carrier protein] + 8 Malonyl-CoA <=> 18-Carbamoyl-3,5,7,9,11,13,15,17-octaoxooctadecanoyl-[acp] + 8 CO2 + 8 CoA (R11516, EC 2.3.1.260). Catalysed by minimal PKS ketosynthase (KS/KS alpha): CP982_19005; minimal PKS chain-length factor (CLF/KS beta): CP982_19000; minimal PKS acyl carrier protein: CP982_18995.
(7) 18-Carbamoyl-3,5,7,9,11,13,15,17-octaoxooctadecanoyl-[acp] <=> C-9 Reduced nonaketamide. 18-Carbamoyl-3,5,7,9,11,13,15,17-octaoxooctadecanoyl-[acp] + NADPH + H+ <=> C-9 Reduced nonaketamide + NADP+ (R06642, EC 1.1.1.-). Catalysed by ketoreductase: CP982_18990.
(8) C-9 Reduced nonaketamide <=> Nonaketamide monocyclic intermediate. Reaction R09187. No gene is listed for this step.
(9) Nonaketamide monocyclic intermediate <=> Nonaketamide tricyclic intermediate. Reaction R09188. No gene is listed for this step.
(10) From the substrate of step 6: Malonyl-CoA <=> 3,5,7,9,11,13,15,17,19-Nonaoxo-eicosanoyl-[acp]. 10 Malonyl-CoA + Acyl-carrier protein <=> 3,5,7,9,11,13,15,17,19-Nonaoxo-eicosanoyl-[acp] + 10 CO2 + 10 CoA (R06643, EC 2.3.1.235, 2.3.1.-). Catalysed by minimal PKS ketosynthase (KS/KS alpha): CP982_19005; minimal PKS chain-length factor (CLF/KS beta): CP982_19000; minimal PKS acyl carrier protein: CP982_18995.
(11) 3,5,7,9,11,13,15,17,19-Nonaoxo-eicosanoyl-[acp] => 7,9,12-Decaketide intermediate 1. Reaction R09260. No gene is listed for this step.
(12) 7,9,12-Decaketide intermediate 1 <=> 7,9,12-Decaketide intermediate 2. 7,9,12-Decaketide intermediate 1 + NADPH + H+ <=> 7,9,12-Decaketide intermediate 2 + NADP+ (R09263, EC 1.1.1.-). Catalysed by ketoreductase: CP982_18990.
(13) 7,9,12-Decaketide intermediate 2 <=> 7,9,12-Decaketide intermediate 3. Reaction R09266. No gene is listed for this step.
(14) 7,9,12-Decaketide intermediate 3 <=> Deoxynogalonate. Reaction R09325. No gene is listed for this step.
(15) From the product of step 10: 3,5,7,9,11,13,15,17,19-Nonaoxo-eicosanoyl-[acp] <=> 7,12-Decaketide intermediate 1. Reaction R09268. No gene is listed for this step.
(16) 7,12-Decaketide intermediate 1 <=> Decaketide tricyclic intermediate. Reaction R09350. No gene is listed for this step.
(17) From the product of step 10: 3,5,7,9,11,13,15,17,19-Nonaoxo-eicosanoyl-[acp] <=> 9,14-Decaketide intermediate 1. Reaction R09269. No gene is listed for this step.

## Siroheme biosynthesis, glutamyl-tRNA => siroheme (module M00846, complete in this genome)
(1) L-Glutamyl-tRNA(Glu) <=> (S)-4-Amino-5-oxopentanoate. L-Glutamyl-tRNA(Glu) + NADPH + H+ <=> (S)-4-Amino-5-oxopentanoate + tRNA(Glu) + NADP+ (R04109, EC 1.2.1.70). Catalysed by glutamyl-tRNA reductase: CP982_24065.
(2) (S)-4-Amino-5-oxopentanoate <=> 5-Aminolevulinate. 5-Aminolevulinate <=> (S)-4-Amino-5-oxopentanoate (R02272, EC 5.4.3.8). Catalysed by glutamate-1-semialdehyde 2,1-aminomutase: CP982_01555, hemL (CP982_24210).
(3) 5-Aminolevulinate <=> Porphobilinogen. 2 5-Aminolevulinate <=> Porphobilinogen + 2 H2O (R00036, EC 4.2.1.24). Catalysed by porphobilinogen synthase: hemB (CP982_24080).
(4) Porphobilinogen <=> Hydroxymethylbilane. 4 Porphobilinogen + H2O <=> Hydroxymethylbilane + 4 Ammonia (R00084, EC 2.5.1.61). Catalysed by hydroxymethylbilane synthase: CP982_24070, hemC (CP982_39450).
(5) Hydroxymethylbilane <=> Uroporphyrinogen III. Hydroxymethylbilane <=> Uroporphyrinogen III + H2O (R03165, EC 4.2.1.75). Catalysed by uroporphyrinogen-III synthase: CP982_17515; uroporphyrinogen III methyltransferase / synthase: CP982_24075.
(6) Uroporphyrinogen III <=> Precorrin 2. 2 S-Adenosyl-L-methionine + Uroporphyrinogen III <=> 2 S-Adenosyl-L-homocysteine + Precorrin 2 (R03194, EC 2.1.1.107). Catalysed by uroporphyrin-III C-methyltransferase / precorrin-2 dehydrogenase / sirohydrochlorin ferrochelatase: cobA (CP982_09100); uroporphyrinogen III methyltransferase / synthase: CP982_24075.
(7) Precorrin 2 <=> Sirohydrochlorin. Precorrin 2 + NAD+ <=> Sirohydrochlorin + NADH + H+ (R03947, EC 1.3.1.76). Catalysed by uroporphyrin-III C-methyltransferase / precorrin-2 dehydrogenase / sirohydrochlorin ferrochelatase: cobA.
(8) Sirohydrochlorin <=> Siroheme. Siroheme + 2 H+ <=> Fe2+ + Sirohydrochlorin (R02864, EC 4.99.1.4). Catalysed by uroporphyrin-III C-methyltransferase / precorrin-2 dehydrogenase / sirohydrochlorin ferrochelatase: cobA.

## Threonine biosynthesis, aspartate => homoserine => threonine (module M00018, complete in this genome)
(1) L-Aspartate <=> 4-Phospho-L-aspartate. ATP + L-Aspartate <=> ADP + 4-Phospho-L-aspartate (R00480, EC 2.7.2.4). Catalysed by aspartate kinase: CP982_23000.
(2) 4-Phospho-L-aspartate <=> L-Aspartate 4-semialdehyde. L-Aspartate 4-semialdehyde + Orthophosphate + NADP+ <=> 4-Phospho-L-aspartate + NADPH + H+ (R02291, EC 1.2.1.11). Catalysed by aspartate-semialdehyde dehydrogenase: CP982_16005, CP982_23005.
(3) L-Aspartate 4-semialdehyde <=> L-Homoserine. L-Homoserine + NAD+ <=> L-Aspartate 4-semialdehyde + NADH + H+ (R01773, EC 1.1.1.3). Catalysed by homoserine dehydrogenase: CP982_28395. Alternatively: L-Homoserine + NADP+ <=> L-Aspartate 4-semialdehyde + NADPH + H+ (R01775, EC 1.1.1.3). Catalysed by homoserine dehydrogenase: CP982_28395.
(4) L-Homoserine <=> O-Phospho-L-homoserine. ATP + L-Homoserine <=> ADP + O-Phospho-L-homoserine (R01771, EC 2.7.1.39). Catalysed by homoserine kinase: CP982_28405.
(5) O-Phospho-L-homoserine <=> L-Threonine. O-Phospho-L-homoserine + H2O <=> L-Threonine + Orthophosphate (R01466, EC 4.2.3.1). Catalysed by threonine synthase: CP982_16280, CP982_19870, CP982_28400.

## Clavaminate biosynthesis, arginine + glyceraldehyde-3P => clavaminate (module M00674, complete in this genome)
(1) L-Arginine + D-Glyceraldehyde 3-phosphate <=> L-N2-(2-Carboxyethyl)arginine. D-Glyceraldehyde 3-phosphate + L-Arginine <=> L-N2-(2-Carboxyethyl)arginine + Orthophosphate (R05465, EC 2.5.1.66). Catalysed by N2-(2-carboxyethyl)arginine synthase: CP982_00540.
(2) L-N2-(2-Carboxyethyl)arginine <=> Deoxyguanidinoproclavaminic acid. L-N2-(2-Carboxyethyl)arginine + ATP <=> Deoxyguanidinoproclavaminic acid + AMP + Diphosphate (R05467, EC 6.3.3.4). Catalysed by (carboxyethyl)arginine beta-lactam-synthase: CP982_00545.
(3) Deoxyguanidinoproclavaminic acid <=> Guanidinoproclavaminic acid. Deoxyguanidinoproclavaminic acid + 2-Oxoglutarate + Oxygen <=> Guanidinoproclavaminic acid + Succinate + CO2 (R05466, EC 1.14.11.21). Catalysed by clavaminate synthase: CP982_00555.
(4) Guanidinoproclavaminic acid <=> Proclavaminic acid. Guanidinoproclavaminic acid + H2O <=> Proclavaminic acid + Urea (R05357, EC 3.5.3.22). Catalysed by proclavaminate amidinohydrolase: speB (CP982_00550).
(5) Proclavaminic acid <=> Dihydroclavaminic acid. Proclavaminic acid + Oxygen + 2-Oxoglutarate <=> Dihydroclavaminic acid + CO2 + Succinate + H2O (R05468, EC 1.14.11.21). Catalysed by clavaminate synthase: CP982_00555.
(6) Dihydroclavaminic acid <=> Clavaminic acid. Dihydroclavaminic acid + Oxygen + 2-Oxoglutarate <=> Clavaminic acid + Succinate + CO2 + H2O (R05469, EC 1.14.11.21). Catalysed by clavaminate synthase: CP982_00555.

## Ornithine-ammonia cycle (module M00978, complete in this genome)
(1) Ammonia <=> L-Glutamine. ATP + L-Glutamate + Ammonia <=> ADP + Orthophosphate + L-Glutamine (R00253, EC 6.3.1.2). Catalysed by glutamine synthetase: CP982_09400, glnA (CP982_12815), CP982_12925, glnA (CP982_13095).
(2) L-Glutamine <=> Carbamoyl phosphate. 2 ATP + L-Glutamine + HCO3- + H2O <=> 2 ADP + Orthophosphate + L-Glutamate + Carbamoyl phosphate (R00575, EC 6.3.5.5). Catalysed by carbamoyl-phosphate synthase large subunit: CP982_08740; carbamoyl-phosphate synthase small subunit: CP982_08745.
(3) Carbamoyl phosphate <=> L-Citrulline. Carbamoyl phosphate + L-Ornithine <=> Orthophosphate + L-Citrulline (R01398, EC 2.1.3.3). Catalysed by ornithine carbamoyltransferase: CP982_06910, argF (CP982_31365).
(4) L-Citrulline <=> N-(L-Arginino)succinate. ATP + L-Citrulline + L-Aspartate <=> AMP + Diphosphate + N-(L-Arginino)succinate (R01954, EC 6.3.4.5). Catalysed by argininosuccinate synthase: CP982_09195.
(5) N-(L-Arginino)succinate <=> L-Arginine. N-(L-Arginino)succinate <=> Fumarate + L-Arginine (R01086, EC 4.3.2.1). Catalysed by argininosuccinate lyase: argH (CP982_09190).
(6) L-Arginine <=> CO2 + Ammonia. L-Arginine + 2 H2O <=> L-Ornithine + CO2 + 2 Ammonia (R13308, EC 3.5.3.27). Catalysed by arginine dihydrolase: CP982_13295.

## Glyoxylate cycle (module M00012, complete in this genome)
(1) Acetyl-CoA + Oxaloacetate <=> Citrate. Citrate + CoA <=> Acetyl-CoA + H2O + Oxaloacetate (R00351, EC 2.3.3.1). Catalysed by citrate synthase: CP982_16335, CP982_19510, CP982_30875, CP982_30880.
(2) Citrate <=> cis-Aconitate. Citrate <=> cis-Aconitate + H2O (R01325, EC 4.2.1.3). Catalysed by aconitate hydratase A / 2-methylisocitrate dehydratase: acnA (CP982_31495).
(3) cis-Aconitate <=> Isocitrate. Isocitrate <=> cis-Aconitate + H2O (R01900, EC 4.2.1.3). Catalysed by aconitate hydratase A / 2-methylisocitrate dehydratase: acnA.
(4) Isocitrate <=> Glyoxylate. Isocitrate <=> Succinate + Glyoxylate (R00479, EC 4.1.3.1). Catalysed by isocitrate/methylisocitrate lyase: aceA (CP982_04415).
(5) Acetyl-CoA + Glyoxylate => (S)-Malate. Reaction R00472 or R00473 then R10612. No gene is listed for this step.
(6) (S)-Malate <=> Oxaloacetate. (S)-Malate + NAD+ <=> Oxaloacetate + NADH + H+ (R00342, EC 1.1.1.37). Catalysed by malate dehydrogenase: CP982_25800.

## Pantothenate biosynthesis, valine/L-aspartate => pantothenate (module M00119, complete in this genome)
(1) L-Valine <=> 3-Methyl-2-oxobutanoic acid. Reaction R01214 (CP982_09035, CP982_29500, CP982_34805), as in step 5 of module M00019.
(2) 3-Methyl-2-oxobutanoic acid <=> 2-Dehydropantoate. 5,10-Methylenetetrahydrofolate + 3-Methyl-2-oxobutanoic acid + H2O <=> Tetrahydrofolate + 2-Dehydropantoate (R01226, EC 2.1.2.11). Catalysed by 3-methyl-2-oxobutanoate hydroxymethyltransferase: panB (CP982_13175).
(3) 2-Dehydropantoate <=> (R)-Pantoate. (R)-Pantoate + NADP+ <=> 2-Dehydropantoate + NADPH + H+ (R02472, EC 1.1.1.169). Catalysed by 2-dehydropantoate 2-reductase: CP982_01900, CP982_39705.
(4) New starting compound: L-Aspartate <=> beta-Alanine. L-Aspartate <=> beta-Alanine + CO2 (R00489, EC 4.1.1.11, 4.1.1.15). Catalysed by aspartate 1-decarboxylase: CP982_35185; glutamate decarboxylase: CP982_23570, CP982_35860; aspartate 1-decarboxylase: CP982_38360.
(5) (R)-Pantoate + beta-Alanine <=> Pantothenate. ATP + (R)-Pantoate + beta-Alanine <=> AMP + Diphosphate + Pantothenate (R02473, EC 6.3.2.1). Catalysed by pantoate--beta-alanine ligase: CP982_23740.

## Leucine biosynthesis, 2-oxoisovalerate => 2-oxoisocaproate (module M00432, complete in this genome)
(1) 3-Methyl-2-oxobutanoic acid + Acetyl-CoA <=> alpha-Isopropylmalate. alpha-Isopropylmalate + CoA <=> Acetyl-CoA + 3-Methyl-2-oxobutanoic acid + H2O (R01213, EC 2.3.3.13). Catalysed by 2-isopropylmalate synthase: leuA (CP982_15305), leuA (CP982_29095), CP982_29555.
(2) alpha-Isopropylmalate <=> (2R,3S)-3-Isopropylmalate. alpha-Isopropylmalate <=> 2-Isopropylmaleate + H2O (R03968, EC 4.2.1.33). Catalysed by 3-isopropylmalate/(R)-2-methylmalate dehydratase large subunit: leuC (CP982_29685); 3-isopropylmalate/(R)-2-methylmalate dehydratase small subunit: leuD (CP982_29690). Then: (2R,3S)-3-Isopropylmalate <=> 2-Isopropylmaleate + H2O (R04001, EC 4.2.1.33). Catalysed by 3-isopropylmalate/(R)-2-methylmalate dehydratase large subunit: leuC; 3-isopropylmalate/(R)-2-methylmalate dehydratase small subunit: leuD.
(3) (2R,3S)-3-Isopropylmalate => 4-Methyl-2-oxopentanoate. (2R,3S)-3-Isopropylmalate + NAD+ <=> (2S)-2-Isopropyl-3-oxosuccinate + NADH + H+ (R04426, EC 1.1.1.85). Catalysed by 3-isopropylmalate dehydrogenase: CP982_29495. Then: 4-Methyl-2-oxopentanoate + CO2 <=> (2S)-2-Isopropyl-3-oxosuccinate (R01652). Non-enzymatic.

## C10-C20 isoprenoid biosynthesis, bacteria (module M00364, complete in this genome)
(1) Dimethylallyl diphosphate + Isopentenyl diphosphate <=> Geranyl diphosphate. Dimethylallyl diphosphate + Isopentenyl diphosphate <=> Diphosphate + Geranyl diphosphate (R01658, EC 2.5.1.1). Catalysed by geranylgeranyl diphosphate synthase, type I: CP982_27885, CP982_34190, CP982_36735, CP982_41360.
(2) Geranyl diphosphate + Isopentenyl diphosphate <=> trans,trans-Farnesyl diphosphate. Geranyl diphosphate + Isopentenyl diphosphate <=> Diphosphate + trans,trans-Farnesyl diphosphate (R02003, EC 2.5.1.10). Catalysed by geranylgeranyl diphosphate synthase, type I: CP982_27885, CP982_34190, CP982_36735, CP982_41360.
(3) trans,trans-Farnesyl diphosphate + Isopentenyl diphosphate <=> Geranylgeranyl diphosphate. trans,trans-Farnesyl diphosphate + Isopentenyl diphosphate <=> Diphosphate + Geranylgeranyl diphosphate (R02061, EC 2.5.1.29). Catalysed by geranylgeranyl diphosphate synthase, type I: CP982_27885, CP982_34190, CP982_36735, CP982_41360.

## Heme biosynthesis, plants and bacteria, glutamate => heme (module M00121, partly present)
(1) L-Glutamate <=> L-Glutamyl-tRNA(Glu). tRNA(Glu) + L-Glutamate + ATP <=> L-Glutamyl-tRNA(Glu) + Diphosphate + AMP (R05578, EC 6.1.1.17). Catalysed by glutamyl-tRNA synthetase: CP982_29635.
(2) L-Glutamyl-tRNA(Glu) <=> (S)-4-Amino-5-oxopentanoate. Reaction R04109 (CP982_24065), as in step 1 of module M00846.
(3) (S)-4-Amino-5-oxopentanoate <=> 5-Aminolevulinate. Reaction R02272 (CP982_01555, hemL), as in step 2 of module M00846.
(4) 5-Aminolevulinate <=> Porphobilinogen. Reaction R00036 (hemB), as in step 3 of module M00846.
(5) Porphobilinogen <=> Hydroxymethylbilane. Reaction R00084 (CP982_24070, hemC), as in step 4 of module M00846.
(6) Hydroxymethylbilane <=> Uroporphyrinogen III. Reaction R03165 (CP982_17515, CP982_24075), as in step 5 of module M00846.
(7) Uroporphyrinogen III <=> Coproporphyrinogen III. Uroporphyrinogen III <=> Coproporphyrinogen III + 4 CO2 (R03197, EC 4.1.1.37). Catalysed by uroporphyrinogen decarboxylase: hemE (CP982_31710).
(8) Coproporphyrinogen III <=> Protoporphyrinogen IX. Reaction R03220 or R06895. No gene is listed for this step.
(9) Protoporphyrinogen IX <=> Protoporphyrin. Protoporphyrinogen IX + 3 Oxygen <=> Protoporphyrin + 3 Hydrogen peroxide (R03222, EC 1.3.3.4). Catalysed by protoporphyrinogen/coproporphyrinogen III oxidase: hemG (CP982_31760). Alternatively: Protoporphyrinogen IX + 3 Quinone <=> Protoporphyrin + 3 Hydroquinone (R09489, EC 1.3.5.3). Catalysed by menaquinone-dependent protoporphyrinogen oxidase: CP982_40230.
(10) Protoporphyrin <=> Heme. Protoporphyrin + Fe2+ <=> Heme + 2 H+ (R00310, EC 4.98.1.1). Catalysed by protoporphyrin/coproporphyrin ferrochelatase: CP982_30995.
